Cardiolipin Biosynthesis CL(15:0/a-21:0/i-22:0/23:0) (SMP0663357)

Organism: Rattus norvegicus
Category: Metabolite Pathway / Metabolic
Propagated by homology from SMP0222844

Summary
Cardiolipin (CL) is an important component of the inner mitochondrial membrane where it constitutes about 20% of the total lipid composition. It is essential for the optimal function of numerous enzymes that are involved in mitochondrial energy metabolism (Wikipedia). Cardiolipin biosynthesis occurs mainly in the mitochondria, but there also exists an alternative synthesis route for CDP-diacylglycerol that takes place in the endoplasmic reticulum. This second route may supplement this pathway. All membrane-localized enzymes are coloured dark green in the image. First, dihydroxyacetone phosphate (or glycerone phosphate) from glycolysis is used by the cytosolic enzyme glycerol-3-phosphate dehydrogenase [NAD(+)] to synthesize sn-glycerol 3-phosphate. Second, the mitochondrial outer membrane enzyme glycerol-3-phosphate acyltransferase esterifies an acyl-group to the sn-1 position of sn-glycerol 3-phosphate to form 1-acyl-sn-glycerol 3-phosphate (lysophosphatidic acid or LPA). Third, the enzyme 1-acyl-sn-glycerol-3-phosphate acyltransferase converts LPA into phosphatidic acid (PA or 1,2-diacyl-sn-glycerol 3-phosphate) by esterifying an acyl-group to the sn-2 position of the glycerol backbone. PA is then transferred to the inner mitochondrial membrane to continue cardiolipin synthesis. Fourth, magnesium-dependent phosphatidate cytidylyltransferase catalyzes the conversion of PA into CDP-diacylglycerol. Fifth, CDP-diacylglycerol--glycerol-3-phosphate 3-phosphatidyltransferase synthesizes phosphatidylglycerophosphate (PGP). Sixth, phosphatidylglycerophosphatase and protein-tyrosine phosphatase dephosphorylates PGP to form phosphatidylglycerol (PG). Last, cardiolipin synthase catalyzes the synthesis of cardiolipin by transferring a phosphatidyl group from a second CDP-diacylglycerol to PG. It requires a divalent metal cation cofactor.

References
PMID 15057822, PMID 22673903, PMID 15489334, PMID 15632090